One subsystem of The Consensus Genome-Scale Metabolic Model of Yeast (hongzhonglu/digital_cell_course), a genome-scale metabolic model of Saccharomyces cerevisiae S288C: 40 reactions and 3 genes.

1. diglyceride (1-16:0, 2-16:1) transport, ER membrane-Golgi membrane
   diglyceride (1-16:0, 2-16:1) [endoplasmic reticulum membrane] <-> diglyceride (1-16:0, 2-16:1) [Golgi membrane]

2. diglyceride (1-16:1, 2-16:1) transport, ER membrane-Golgi membrane
   diglyceride (1-16:1, 2-16:1) [endoplasmic reticulum membrane] <-> diglyceride (1-16:1, 2-16:1) [Golgi membrane]

3. diglyceride (1-18:0, 2-16:1) transport, ER membrane-Golgi membrane
   diglyceride (1-18:0, 2-16:1) [endoplasmic reticulum membrane] <-> diglyceride (1-18:0, 2-16:1) [Golgi membrane]

4. diglyceride (1-18:1, 2-16:1) transport, ER membrane-Golgi membrane
   diglyceride (1-18:1, 2-16:1) [endoplasmic reticulum membrane] <-> diglyceride (1-18:1, 2-16:1) [Golgi membrane]

5. diglyceride (1-16:0, 2-18:1) transport, ER membrane-Golgi membrane
   diglyceride (1-16:0, 2-18:1) [endoplasmic reticulum membrane] <-> diglyceride (1-16:0, 2-18:1) [Golgi membrane]

6. diglyceride (1-16:1, 2-18:1) transport, ER membrane-Golgi membrane
   diglyceride (1-16:1, 2-18:1) [endoplasmic reticulum membrane] <-> diglyceride (1-16:1, 2-18:1) [Golgi membrane]

7. diglyceride (1-18:0, 2-18:1) transport, ER membrane-Golgi membrane
   diglyceride (1-18:0, 2-18:1) [endoplasmic reticulum membrane] <-> diglyceride (1-18:0, 2-18:1) [Golgi membrane]

8. diglyceride (1-18:1, 2-18:1) transport, ER membrane-Golgi membrane
   diglyceride (1-18:1, 2-18:1) [endoplasmic reticulum membrane] <-> diglyceride (1-18:1, 2-18:1) [Golgi membrane]

9. phosphatidate (1-16:0, 2-16:1) transport, ER membrane-Golgi membrane
   phosphatidate (1-16:0, 2-16:1) [endoplasmic reticulum membrane] <-> phosphatidate (1-16:0, 2-16:1) [Golgi membrane]

10. phosphatidate (1-16:1, 2-16:1) transport, ER membrane-Golgi membrane
   phosphatidate (1-16:1, 2-16:1) [endoplasmic reticulum membrane] <-> phosphatidate (1-16:1, 2-16:1) [Golgi membrane]

11. phosphatidate (1-18:0, 2-16:1) transport, ER membrane-Golgi membrane
   phosphatidate (1-18:0, 2-16:1) [endoplasmic reticulum membrane] <-> phosphatidate (1-18:0, 2-16:1) [Golgi membrane]

12. phosphatidate (1-18:1, 2-16:1) transport, ER membrane-Golgi membrane
   phosphatidate (1-18:1, 2-16:1) [endoplasmic reticulum membrane] <-> phosphatidate (1-18:1, 2-16:1) [Golgi membrane]

13. phosphatidate (1-16:0, 2-18:1) transport, ER membrane-Golgi membrane
   phosphatidate (1-16:0, 2-18:1) [endoplasmic reticulum membrane] <-> phosphatidate (1-16:0, 2-18:1) [Golgi membrane]

14. phosphatidate (1-16:1, 2-18:1) transport, ER membrane-Golgi membrane
   phosphatidate (1-16:1, 2-18:1) [endoplasmic reticulum membrane] <-> phosphatidate (1-16:1, 2-18:1) [Golgi membrane]

15. phosphatidate (1-18:0, 2-18:1) transport, ER membrane-Golgi membrane
   phosphatidate (1-18:0, 2-18:1) [endoplasmic reticulum membrane] <-> phosphatidate (1-18:0, 2-18:1) [Golgi membrane]

16. phosphatidate (1-18:1, 2-18:1) transport, ER membrane-Golgi membrane
   phosphatidate (1-18:1, 2-18:1) [endoplasmic reticulum membrane] <-> phosphatidate (1-18:1, 2-18:1) [Golgi membrane]

17. 1-phosphatidyl-1D-myo-inositol (1-16:0, 2-16:1) transport, ER membrane-Golgi membrane
   1-phosphatidyl-1D-myo-inositol (1-16:0, 2-16:1) [endoplasmic reticulum membrane] <-> 1-phosphatidyl-1D-myo-inositol (1-16:0, 2-16:1) [Golgi membrane]

18. 1-phosphatidyl-1D-myo-inositol (1-16:1, 2-16:1) transport, ER membrane-Golgi membrane
   1-phosphatidyl-1D-myo-inositol (1-16:1, 2-16:1) [endoplasmic reticulum membrane] <-> 1-phosphatidyl-1D-myo-inositol (1-16:1, 2-16:1) [Golgi membrane]

19. 1-phosphatidyl-1D-myo-inositol (1-18:0, 2-16:1) transport, ER membrane-Golgi membrane
   1-phosphatidyl-1D-myo-inositol (1-18:0, 2-16:1) [endoplasmic reticulum membrane] <-> 1-phosphatidyl-1D-myo-inositol (1-18:0, 2-16:1) [Golgi membrane]

20. 1-phosphatidyl-1D-myo-inositol (1-18:1, 2-16:1) transport, ER membrane-Golgi membrane
   1-phosphatidyl-1D-myo-inositol (1-18:1, 2-16:1) [endoplasmic reticulum membrane] <-> 1-phosphatidyl-1D-myo-inositol (1-18:1, 2-16:1) [Golgi membrane]

21. 1-phosphatidyl-1D-myo-inositol (1-16:0, 2-18:1) transport, ER membrane-Golgi membrane
   1-phosphatidyl-1D-myo-inositol (1-16:0, 2-18:1) [endoplasmic reticulum membrane] <-> 1-phosphatidyl-1D-myo-inositol (1-16:0, 2-18:1) [Golgi membrane]

22. 1-phosphatidyl-1D-myo-inositol (1-16:1, 2-18:1) transport, ER membrane-Golgi membrane
   1-phosphatidyl-1D-myo-inositol (1-16:1, 2-18:1) [endoplasmic reticulum membrane] <-> 1-phosphatidyl-1D-myo-inositol (1-16:1, 2-18:1) [Golgi membrane]

23. 1-phosphatidyl-1D-myo-inositol (1-18:0, 2-18:1) transport, ER membrane-Golgi membrane
   1-phosphatidyl-1D-myo-inositol (1-18:0, 2-18:1) [endoplasmic reticulum membrane] <-> 1-phosphatidyl-1D-myo-inositol (1-18:0, 2-18:1) [Golgi membrane]

24. 1-phosphatidyl-1D-myo-inositol (1-18:1, 2-18:1) transport, ER membrane-Golgi membrane
   1-phosphatidyl-1D-myo-inositol (1-18:1, 2-18:1) [endoplasmic reticulum membrane] <-> 1-phosphatidyl-1D-myo-inositol (1-18:1, 2-18:1) [Golgi membrane]

25. phosphatidyl-L-serine (1-16:0, 2-16:1) transport, ER membrane-Golgi membrane
   phosphatidyl-L-serine (1-16:0, 2-16:1) [endoplasmic reticulum membrane] <-> phosphatidyl-L-serine (1-16:0, 2-16:1) [Golgi membrane]
   Genes: NEO1 or DNF3

26. phosphatidyl-L-serine (1-16:1, 2-16:1) transport, ER membrane-Golgi membrane
   phosphatidyl-L-serine (1-16:1, 2-16:1) [endoplasmic reticulum membrane] <-> phosphatidyl-L-serine (1-16:1, 2-16:1) [Golgi membrane]
   Genes: NEO1 or DNF3

27. phosphatidyl-L-serine (1-18:0, 2-16:1) transport, ER membrane-Golgi membrane
   phosphatidyl-L-serine (1-18:0, 2-16:1) [endoplasmic reticulum membrane] <-> phosphatidyl-L-serine (1-18:0, 2-16:1) [Golgi membrane]
   Genes: NEO1 or DNF3

28. phosphatidyl-L-serine (1-18:1, 2-16:1) transport, ER membrane-Golgi membrane
   phosphatidyl-L-serine (1-18:1, 2-16:1) [endoplasmic reticulum membrane] <-> phosphatidyl-L-serine (1-18:1, 2-16:1) [Golgi membrane]
   Genes: NEO1 or DNF3

29. phosphatidyl-L-serine (1-16:0, 2-18:1) transport, ER membrane-Golgi membrane
   phosphatidyl-L-serine (1-16:0, 2-18:1) [endoplasmic reticulum membrane] <-> phosphatidyl-L-serine (1-16:0, 2-18:1) [Golgi membrane]
   Genes: NEO1 or DNF3

30. phosphatidyl-L-serine (1-16:1, 2-18:1) transport, ER membrane-Golgi membrane
   phosphatidyl-L-serine (1-16:1, 2-18:1) [endoplasmic reticulum membrane] <-> phosphatidyl-L-serine (1-16:1, 2-18:1) [Golgi membrane]
   Genes: NEO1 or DNF3

31. phosphatidyl-L-serine (1-18:0, 2-18:1) transport, ER membrane-Golgi membrane
   phosphatidyl-L-serine (1-18:0, 2-18:1) [endoplasmic reticulum membrane] <-> phosphatidyl-L-serine (1-18:0, 2-18:1) [Golgi membrane]
   Genes: NEO1 or DNF3

32. phosphatidyl-L-serine (1-18:1, 2-18:1) transport, ER membrane-Golgi membrane
   phosphatidyl-L-serine (1-18:1, 2-18:1) [endoplasmic reticulum membrane] <-> phosphatidyl-L-serine (1-18:1, 2-18:1) [Golgi membrane]
   Genes: NEO1 or DNF3

33. phosphatidylethanolamine (1-16:0, 2-16:1) transport, Golgi membrane-ER membrane
   phosphatidylethanolamine (1-16:0, 2-16:1) [Golgi membrane] <-> phosphatidylethanolamine (1-16:0, 2-16:1) [endoplasmic reticulum membrane]
   Genes: DRS2

34. phosphatidylethanolamine (1-16:1, 2-16:1) transport, Golgi membrane-ER membrane
   phosphatidylethanolamine (1-16:1, 2-16:1) [Golgi membrane] <-> phosphatidylethanolamine (1-16:1, 2-16:1) [endoplasmic reticulum membrane]
   Genes: DRS2

35. phosphatidylethanolamine (1-18:0, 2-16:1) transport, Golgi membrane-ER membrane
   phosphatidylethanolamine (1-18:0, 2-16:1) [Golgi membrane] <-> phosphatidylethanolamine (1-18:0, 2-16:1) [endoplasmic reticulum membrane]
   Genes: DRS2

36. phosphatidylethanolamine (1-18:1, 2-16:1) transport, Golgi membrane-ER membrane
   phosphatidylethanolamine (1-18:1, 2-16:1) [Golgi membrane] <-> phosphatidylethanolamine (1-18:1, 2-16:1) [endoplasmic reticulum membrane]
   Genes: DRS2

37. phosphatidylethanolamine (1-16:0, 2-18:1) transport, Golgi membrane-ER membrane
   phosphatidylethanolamine (1-16:0, 2-18:1) [Golgi membrane] <-> phosphatidylethanolamine (1-16:0, 2-18:1) [endoplasmic reticulum membrane]
   Genes: DRS2

38. phosphatidylethanolamine (1-16:1, 2-18:1) transport, Golgi membrane-ER membrane
   phosphatidylethanolamine (1-16:1, 2-18:1) [Golgi membrane] <-> phosphatidylethanolamine (1-16:1, 2-18:1) [endoplasmic reticulum membrane]
   Genes: DRS2

39. phosphatidylethanolamine (1-18:0, 2-18:1) transport, Golgi membrane-ER membrane
   phosphatidylethanolamine (1-18:0, 2-18:1) [Golgi membrane] <-> phosphatidylethanolamine (1-18:0, 2-18:1) [endoplasmic reticulum membrane]
   Genes: DRS2

40. phosphatidylethanolamine (1-18:1, 2-18:1) transport, Golgi membrane-ER membrane
   phosphatidylethanolamine (1-18:1, 2-18:1) [Golgi membrane] <-> phosphatidylethanolamine (1-18:1, 2-18:1) [endoplasmic reticulum membrane]
   Genes: DRS2

Genes: NEO1, DNF3, DRS2

Subsystem: Transport [erm, gm]